1235997.0 (lanl/friendlyNets): Vitamin B6 metabolism
Organism: Hydrobacter penzbergensis
6 reactions and 6 genes.
The model file names no subsystems; reactions are grouped by the subsystem or pathway that their identifiers have in BiGG, VMH, KEGG or MetaCyc, so a group may be only a fragment of its pathway.

- 1-deoxy-D-xylulose5-phosphate + 3-Amino-2-oxopropyl phosphate => Phosphate + Pyridoxine phosphate + 2 H2O + H+ in the cytosol. pyridoxine 5'-phosphate synthase (EC 2.6.99.2), encoded by SDW49280.1.
- O2 + Pyridoxine phosphate => Pyridoxal phosphate + H2O2 in the cytosol. Pyridoxine 5-phosphate:oxygen oxidoreductase (deaminating) (EC 1.4.3.5), encoded by SDW69756.1 or SDW02085.1.
- Pyridoxamine phosphate + H2O + O2 => Pyridoxal phosphate + NH3 + H2O2 in the cytosol. Pyridoxamine-5'-phosphate:oxygen oxidoreductase (deaminating) (EC 1.4.3.5), encoded by SDW69756.1 or SDW02085.1.
- 4-(Phosphonooxy)-threonine + NAD <=> 2-Amino-3-oxo-4-phosphonooxybutyrate + NADH + H+ in the cytosol. NAD-dependent threonine 4-phosphate dehydrogenase (EC 1.1.1.262), encoded by SDW93793.1.
- H2O + 4-(Phosphonooxy)-threonine => 4-Hydroxy-L-threonine + Phosphate in the cytosol. O-Phospho-4-hydroxy-L-threonine phospho-lyase (adding water) (EC 4.2.3.1), encoded by SDX48585.1.
- 2-Oxoglutarate + 4-(Phosphonooxy)-threonine <=> 2-Oxo-3-hydroxy-4-phosphobutanoate + L-Glutamate in the cytosol. O-Phospho-4-hydroxy-L-threonine:2-oxoglutarate aminotransferase (EC 2.6.1.52), encoded by SDX58355.1.